iCHO3K_cho_generic (LewisLabUCSD/iCHO3K): VITAMIN B2 METABOLISM
Organism: an organism or community that the file does not name
7 reactions and 6 genes.

1. FAD diphosphatase, EC 3.6.1.18, 3.6.1.9
   h2o + FAD => amp c10h12n5o7p + 2 H+ + fmn c17h19n4o9p  (cytosol)
   Genes: 100750518 or 100751104

2. acid phosphatase (FMN), EC 3.1.3.102, 3.1.3.2
   h2o + fmn c17h19n4o9p => phosphate + riboflavin c17h20n4o6  (cytosol)
   Genes: 100773599

3. riboflavin kinase, EC 2.7.1.26
   atp c10h12n5o13p3 + riboflavin c17h20n4o6 => H+ + adp c10h12n5o10p2 + fmn c17h19n4o9p  (cytosol)
   Genes: 100767410

4. FMN adenylyltransferase, EC 2.7.7.2
   atp c10h12n5o13p3 + H+ + fmn c17h19n4o9p => diphosphate + FAD  (cytosol)
   Genes: 100774575

5. FAD diphosphatase, EC 3.6.1.18, 3.6.1.9
   h2o + FAD => 2 H+ + fmn c17h19n4o9p + amp c10h12n5o7p  (extracellular space)
   Genes: 100750518

6. Ferroxidase, EC 1.16.3.1
   4 H+ + o2 + 4 iron (fe2+) => 2 h2o + 4 iron (fe3+)  (cytosol)
   Genes: 100753439

7. RE3347
   H+ + NADH + FAD <=> NAD+ + FADH2  (cytosol)

Genes: 100773599, 100750518, 100751104, 100753439, 100774575, 100767410